Phosphatidylcholine Biosynthesis PC(18:3(9Z,12Z,15Z)/22:0) (SMP0086998, PW088017)

Organism: Rattus norvegicus
Category: Metabolite Pathway / Metabolic

Summary:
Phosphatidylcholines (PC) are a class of phospholipids that incorporate a phosphocholine headgroup into a diacylglycerol backbone. They are the most abundant phospholipid in eukaryotic cell membranes and has both structural and signalling roles. In eukaryotes, there exist two phosphatidylcholine biosynthesis pathways: the Kennedy pathway and the methylation pathway. The Kennedy pathway begins with the direct phosphorylation of free choline into phosphocholine followed by conversion into CDP-choline and subsequently phosphatidylcholine. It is the major synthesis route in animals. The methylation pathway involves the 3 successive methylations of phosphatidylethanolamine to form phosphatidylcholine. The first reaction of the Kennedy pathway involves the cytosol-localized enzyme choline/ethanolamine kinase catalyzing the conversion of choline into phosphocholine. Second, choline-phosphate cytidylyltransferase, localized to the endoplasmic reticulum membrane, catalyzes the conversion of phosphocholine to CDP-choline. Last, choline/ethanolaminephosphotransferase catalyzes phosphatidylcholine biosynthesis from CDP-choline. It requires either magnesium or manganese ions as cofactors. A parallel Kennedy pathway forms phosphatidylethanolamine from ethanolamine - the only difference being a different enzyme, ethanolamine-phosphate cytidylyltransferase, catalyzing the second step. Phosphatidylethanolamine is also synthesized from phosphatidylserine in the mitochondrial membrane by phosphatidylserine decarboxylase. Phosphatidylethanolamine funnels into the methylation pathway in which phosphatidylethanolamine N-methyltransferase (PEMT) then catalyzes three sequential N-methylation steps to convert phosphatidylethanolamine to phosphatidylcholine. PEMT uses S-adenosyl-L-methionine as a methyl donor.

Steps:
1. PS(18:3(9Z,12Z,15Z)/22:0) => Carbon dioxide + PE(18:3(9Z,12Z,15Z)/22:0); enzyme: Phosphatidylserine decarboxylase proenzyme, mitochondrial (Pisd)
2. Transport: PE(18:3(9Z,12Z,15Z)/22:0) [Endoplasmic Reticulum Membrane] => PE(18:3(9Z,12Z,15Z)/22:0) [Mitochondrial membrane]
3. Transport: PE(18:3(9Z,12Z,15Z)/22:0) [Mitochondrial Inner Membrane] => PE(18:3(9Z,12Z,15Z)/22:0) [Mitochondrial membrane]
4. S-Adenosylmethionine + PE(18:3(9Z,12Z,15Z)/22:0) => S-Adenosylhomocysteine + PE-NMe(18:3(9Z,12Z,15Z)/22:0); enzyme: Phosphatidylethanolamine N-methyltransferase (Pemt)
5. PE-NMe(18:3(9Z,12Z,15Z)/22:0) + S-Adenosylmethionine => S-Adenosylhomocysteine + PE-NMe2(18:3(9Z,12Z,15Z)/22:0); enzyme: Phosphatidylethanolamine N-methyltransferase (Pemt); EC 2.1.1.71
6. S-Adenosylmethionine + PE-NMe2(18:3(9Z,12Z,15Z)/22:0) => S-Adenosylhomocysteine + PC(18:3(9Z,12Z,15Z)/22:0); enzyme: Phosphatidylethanolamine N-methyltransferase (Pemt); EC 2.1.1.71
7. Transport: PC(18:3(9Z,12Z,15Z)/22:0) [Endoplasmic Reticulum Membrane] => PC(18:3(9Z,12Z,15Z)/22:0) [Mitochondrial membrane]
8. Ethanolamine + Adenosine triphosphate => Adenosine diphosphate + Hydrogen Ion + O-Phosphoethanolamine; enzyme: Choline/ethanolamine kinase (Chka); EC 2.7.1.82
9. Cytidine triphosphate + O-Phosphoethanolamine => CDP-Ethanolamine + Pyrophosphate; enzyme: Ethanolamine-phosphate cytidylyltransferase (Pcyt2); EC 2.7.7.14
10. CDP-Ethanolamine + DG(18:3(9Z,12Z,15Z)/22:0/0:0) => Cytidine monophosphate + PE(18:3(9Z,12Z,15Z)/22:0); enzyme: Cholinephosphotransferase 1 (Chpt1)
11. Choline + Adenosine triphosphate => Adenosine diphosphate + Phosphorylcholine; enzyme: Choline/ethanolamine kinase (Chka)
12. Cytidine triphosphate + Phosphorylcholine => CDP-Choline + Pyrophosphate; enzyme: Choline-phosphate cytidylyltransferase (Pcyt1a); EC 2.7.7.15
13. CDP-Choline + DG(18:3(9Z,12Z,15Z)/22:0/0:0) => Cytidine monophosphate + PC(18:3(9Z,12Z,15Z)/22:0) + Hydrogen Ion; enzyme: Cholinephosphotransferase 1 (Chpt1)

Proteins:
Phosphatidylethanolamine N-methyltransferase (Pemt, Q08388); Phosphatidylserine decarboxylase proenzyme, mitochondrial (Pisd, D3ZAW2); Choline-phosphate cytidylyltransferase A (Pcyt1a, P19836); Ethanolamine-phosphate cytidylyltransferase (Pcyt2, O88637); Choline kinase alpha (Chka, Q01134); Cholinephosphotransferase 1 (Chpt1, Q66H21)

Metabolites:
Adenosine diphosphate; Adenosine triphosphate; CDP-Choline; CDP-Ethanolamine; Carbon dioxide; Choline; Cytidine monophosphate; Cytidine triphosphate; DG(18:3(9Z,12Z,15Z)/22:0/0:0); Ethanolamine; Hydrogen Ion; O-Phosphoethanolamine; PC(18:3(9Z,12Z,15Z)/22:0); PE(18:3(9Z,12Z,15Z)/22:0); PE-NMe(18:3(9Z,12Z,15Z)/22:0); PE-NMe2(18:3(9Z,12Z,15Z)/22:0); PS(18:3(9Z,12Z,15Z)/22:0); Phosphorylcholine; Pyrophosphate; S-Adenosylhomocysteine; S-Adenosylmethionine

References:
PMID 10493918, PMID 15489334, PMID 22673903, PMID 2166941, PMID 8381041